One subsystem of KBase model GCF_000204565.1, a genome-scale metabolic model of Clostridium botulinum BKT015925: 8 reactions and 5 genes.
The model file names no subsystems; reactions are grouped by the subsystem or pathway that their identifiers have in BiGG, VMH, KEGG or MetaCyc, so a group may be only a fragment of its pathway.

1. 5,10-methylenetetrahydrofolate:NADP+ oxidoreductase, EC 1.5.1.5
   NADP + 5-10-Methylenetetrahydrofolate <=> NADPH + 5-10-Methenyltetrahydrofolate  (cytosol)
   Genes: CBC4_RS06290

2. 5,10-Methenyltetrahydrofolate 5-hydrolase(decyclizing), EC 3.5.4.9
   H2O + 5-10-Methenyltetrahydrofolate <=> H+ + 10-Formyltetrahydrofolate  (cytosol)
   Genes: CBC4_RS00905 or CBC4_RS06290

3. Formate:tetrahydrofolate ligase (ADP-forming), EC 6.3.4.3
   ATP + Formate + Tetrahydrofolate <=> ADP + Phosphate + 10-Formyltetrahydrofolate  (cytosol)
   Genes: CBC4_RS00905

4. 5-Formiminotetrahydrofolate ammonia-lyase (cyclizing), EC 4.3.1.4
   NH3 + 5-10-Methenyltetrahydrofolate => 2 H+ + 5-Formiminotetrahydrofolate  (cytosol)
   Genes: CBC4_RS05120

5. 5-Formyltetrahydrofolate cyclo-ligase (ADP-forming), EC 6.3.3.2
   ATP + 5-Formyltetrahydrofolate => ADP + Phosphate + 5-10-Methenyltetrahydrofolate  (cytosol)
   Genes: CBC4_RS04255

6. 5,6,7,8-Tetrahydrofolate:NADP+ oxidoreductase, EC 1.5.1.3
   NADP + Tetrahydrofolate <=> NADPH + H+ + Dihydrofolate  (cytosol)
   Genes: CBC4_RS01725

7. Dihydrofolate:NADP+ oxidoreductase, EC 1.5.1.3
   NADP + Dihydrofolate <=> NADPH + H+ + Folate  (cytosol)
   Genes: CBC4_RS01725

8. 5-methyltetrahydrofolate:NAD+ oxidoreductase, EC 1.5.1.20
   NADH + H+ + 5-10-Methylenetetrahydrofolate => NAD + 5-Methyltetrahydrofolate  (cytosol)

Subsystem: One carbon pool by folate